One subsystem of bin_086 (David-Lee86/min-com-choc), a genome-scale metabolic model of an organism or community that the file does not name: 4 reactions and 2 genes.

- ATP + acetyl-CoA + hydrogencarbonate → ADP + phosphate + malonyl-CoA + H+ in the cytosol. Acetyl-CoA:carbon-dioxide ligase (ADP-forming), encoded by bin_086_contig6_20097_20315_-.
- malonyl-CoA + a soluble [acyl-carrier protein] → coenzyme A + a malonyl-[acp] in the cytosol. malonyl-ACP:[acyl-carrier-protein] transferase, no gene assigned.
- an acetyl-[acp] + a malonyl-[acp] + H+ → a soluble [acyl-carrier protein] + an acetoacetyl-[acp] + CO2 in the cytosol. Acyl-[acyl-carrier-protein]:malonyl-[acyl-carrier-protein], encoded by bin_086_contig8_19742_20473_-.
- acetyl-CoA + a soluble [acyl-carrier protein] → coenzyme A + an acetyl-[acp] in the cytosol. acetyl-CoA:[acyl-carrier-protein] S-acetyltransferase, no gene assigned.

Genes: bin_086_contig6_20097_20315_-, bin_086_contig8_19742_20473_-

Subsystem: PWY66-429